Pathway: Galactose metabolism - Ureaplasma parvum serovar 3 SV3F4
KEGG pathway upr00052
Organism: Ureaplasma parvum serovar 3 SV3F4 (Prokaryotes > Bacteria > Mycoplasmatota > Ureaplasma)
Derived from the reference map by orthology, which does not show that the pathway is active here.
Only part of this genome's gene assignments is listed here.
Class: Metabolism > Carbohydrate metabolism

Reactions
- D-Tagatose 6-phosphate <=> D-Tagatose 1,6-bisphosphate. D-Tagatose 6-phosphate + ATP <=> D-Tagatose 1,6-bisphosphate + ADP (R03236, EC 2.7.1.11). Catalysed by 6-phosphofructokinase 1: UP3_c0552.
- D-Tagatose 6-phosphate <=> D-Tagatose 1,6-bisphosphate. CTP + D-Tagatose 6-phosphate <=> CDP + D-Tagatose 1,6-bisphosphate (R03237, EC 2.7.1.11). Catalysed by 6-phosphofructokinase 1: UP3_c0552.
- D-Tagatose 6-phosphate <=> D-Tagatose 1,6-bisphosphate. UTP + D-Tagatose 6-phosphate <=> UDP + D-Tagatose 1,6-bisphosphate (R03238, EC 2.7.1.11). Catalysed by 6-phosphofructokinase 1: UP3_c0552.
- D-Tagatose 6-phosphate <=> D-Tagatose 1,6-bisphosphate. ITP + D-Tagatose 6-phosphate <=> IDP + D-Tagatose 1,6-bisphosphate (R03239, EC 2.7.1.11). Catalysed by 6-phosphofructokinase 1: UP3_c0552.
